Cardiolipin Biosynthesis CL(22:5(4Z,7Z,10Z,13Z,16Z)/14:0/18:4(6Z,9Z,12Z,15Z)/20:4(5Z,8Z,11Z,14Z)) (SMP0308361)

Organism: Mus musculus
Category: Metabolite Pathway / Metabolic

Description
Cardiolipin (CL) is an important component of the inner mitochondrial membrane where it constitutes about 20% of the total lipid composition. It is essential for the optimal function of numerous enzymes that are involved in mitochondrial energy metabolism (Wikipedia). Cardiolipin biosynthesis occurs mainly in the mitochondria, but there also exists an alternative synthesis route for CDP-diacylglycerol that takes place in the endoplasmic reticulum. This second route may supplement this pathway. All membrane-localized enzymes are coloured dark green in the image. First, dihydroxyacetone phosphate (or glycerone phosphate) from glycolysis is used by the cytosolic enzyme glycerol-3-phosphate dehydrogenase [NAD(+)] to synthesize sn-glycerol 3-phosphate. Second, the mitochondrial outer membrane enzyme glycerol-3-phosphate acyltransferase esterifies an acyl-group to the sn-1 position of sn-glycerol 3-phosphate to form 1-acyl-sn-glycerol 3-phosphate (lysophosphatidic acid or LPA). Third, the enzyme 1-acyl-sn-glycerol-3-phosphate acyltransferase converts LPA into phosphatidic acid (PA or 1,2-diacyl-sn-glycerol 3-phosphate) by esterifying an acyl-group to the sn-2 position of the glycerol backbone. PA is then transferred to the inner mitochondrial membrane to continue cardiolipin synthesis. Fourth, magnesium-dependent phosphatidate cytidylyltransferase catalyzes the conversion of PA into CDP-diacylglycerol. Fifth, CDP-diacylglycerol--glycerol-3-phosphate 3-phosphatidyltransferase synthesizes phosphatidylglycerophosphate (PGP). Sixth, phosphatidylglycerophosphatase and protein-tyrosine phosphatase dephosphorylates PGP to form phosphatidylglycerol (PG). Last, cardiolipin synthase catalyzes the synthesis of cardiolipin by transferring a phosphatidyl group from a second CDP-diacylglycerol to PG. It requires a divalent metal cation cofactor.

References
PMID 3027100, PMID 3755721, PMID 3015943, PMID 1721057, PMID 16682971, PMID 16141072